Gut microbiome atlas model msp_0651: Nitrogen metabolism
Organism: Prevotella sp. Marseille-P4119 (metagenomic species pangenome msp_0651)
8 reactions.
The model file names no subsystems; reactions are grouped by the subsystem or pathway that their identifiers have in BiGG, VMH, KEGG or MetaCyc, so a group may be only a fragment of its pathway.

1. Carbonic acid hydro-lyase, EC 4.2.1.1
   H+ + H2CO3 <-> H2O + CO2  (cytosol)

2. Ammonia:(acceptor) oxidoreductase, EC 1.7.1.10, 1.7.99.1
   NADH + 2 H+ + Hydroxylamine -> H2O + NAD + NH3  (cytosol)

3. Nitrile aminohydrolase, EC 3.5.5.1, 3.5.5.2, 3.5.5.5, 3.5.5.7
   2 H2O + R-CN <-> NH3 + Carboxylic acid  (cytosol)

4. ATP:carbamate phosphotransferase, EC 2.7.2.2
   ADP + Carbamoylphosphate -> ATP + H+ + Carbamate  (cytosol)

5. carbamate hydro-lyase, EC 4.2.1.104
   2 H+ + Carbamate <-> CO2 + NH3  (cytosol)

6. Cyanate C-N-lyase, EC 4.2.1.104
   H+ + H2CO3 + Cyanate -> CO2 + Carbamate  (cytosol)

7. reduced ferredoxin:dinitrogen oxidoreductase (ATP-hydrolysing), EC 1.18.6.1
   16 H2O + 16 ATP + N2 + 8 Reducedferredoxin <-> 16 ADP + 16 Phosphate + 2 NH3 + 6 H+ + 8 Oxidizedferredoxin + H2  (cytosol)

8. ethylnitronate:oxygen 2-oxidoreductase (nitrite-forming), EC 1.13.12.16
   O2 + FMNH2 + Ethylnitronate -> H2O + FMN + Acetaldehyde + Nitrite  (cytosol)